One subsystem of AGORA2 Streptococcus agalactiae GB00887, a genome-scale metabolic model of Streptococcus agalactiae GB00887, version 2.01: 4 reactions and 1 gene.

- CMP-N-acetyl-beta-neuraminate(2-) + ganglioside GM1 <-> CMP + GD1b + H+ in the cytosol. GD1b synthase, encoded by SAG0345_RS112535.
- N-Acetyl-D-galactosaminyl-1,4-beta-N-acetylneuraminyl-2,3-alpha-D- galactosyl-1,4-beta-D-glucosylceramide + CMP-N-acetyl-beta-neuraminate(2-) <-> CMP + GD2 + H+ in the cytosol. GD2 synthase, encoded by SAG0345_RS112535.
- CMP-N-acetyl-beta-neuraminate(2-) + GT1a <-> CMP + GQ1 + H+ in the cytosol. GQ1 synthase, encoded by SAG0345_RS112535.
- CMP-N-acetyl-beta-neuraminate(2-) + N-acetylneuraminosyl-D-galactosyl-N-acetyl-D-galactosaminyl-(N-acetylneuraminosyl)-D-galactosyl-D-glucosylceramide dianion <-> CMP + GT1b + H+ in the cytosol. GT1b synthase, encoded by SAG0345_RS112535.

Subsystem: O-glycan degradation